A KEGG organism pathway
Organism: Alteromonas sp. Mex14 (Prokaryotes > Bacteria > other Gammaproteobacteria > Alteromonas)
Derived from the reference map by orthology, which does not show that the pathway is active here.
Only part of this genome's gene assignments is listed here. (part 1 of 2)

[Reaction sequence 1 (genes listed for only part of it)]
(1) Palmitoyl-CoA <=> trans-Hexadec-2-enoyl-CoA. Palmitoyl-CoA + FAD <=> trans-Hexadec-2-enoyl-CoA + FADH2 (R01279, EC 1.3.8.7). Catalysed by acyl-CoA dehydrogenase: BM527_00585.
(2) trans-Hexadec-2-enoyl-CoA <=> (S)-3-Hydroxyhexadecanoyl-CoA. (S)-3-Hydroxyhexadecanoyl-CoA <=> trans-Hexadec-2-enoyl-CoA + H2O (R04738, EC 4.2.1.17). Catalysed by 3-hydroxyacyl-CoA dehydrogenase / enoyl-CoA hydratase / 3-hydroxybutyryl-CoA epimerase: BM527_06175.
(3) (S)-3-Hydroxyhexadecanoyl-CoA <=> 3-Oxopalmitoyl-CoA. (S)-3-Hydroxyhexadecanoyl-CoA + NAD+ <=> 3-Oxopalmitoyl-CoA + NADH + H+ (R04737, EC 1.1.1.35). Catalysed by 3-hydroxyacyl-CoA dehydrogenase / enoyl-CoA hydratase / 3-hydroxybutyryl-CoA epimerase: BM527_06175.
(4) 3-Oxopalmitoyl-CoA <=> Tetradecanoyl-CoA + Acetyl-CoA. Reaction R03991.
(5) Tetradecanoyl-CoA <=> trans-Tetradec-2-enoyl-CoA. Tetradecanoyl-CoA + FAD <=> trans-Tetradec-2-enoyl-CoA + FADH2 (R03990, EC 1.3.8.7). Catalysed by acyl-CoA dehydrogenase: BM527_00585.
(6) trans-Tetradec-2-enoyl-CoA <=> (S)-3-Hydroxytetradecanoyl-CoA. (S)-3-Hydroxytetradecanoyl-CoA <=> trans-Tetradec-2-enoyl-CoA + H2O (R04740, EC 4.2.1.17). Catalysed by 3-hydroxyacyl-CoA dehydrogenase / enoyl-CoA hydratase / 3-hydroxybutyryl-CoA epimerase: BM527_06175.
(7) (S)-3-Hydroxytetradecanoyl-CoA <=> 3-Oxotetradecanoyl-CoA. (S)-3-Hydroxytetradecanoyl-CoA + NAD+ <=> 3-Oxotetradecanoyl-CoA + NADH (R04739, EC 1.1.1.35). Catalysed by 3-hydroxyacyl-CoA dehydrogenase / enoyl-CoA hydratase / 3-hydroxybutyryl-CoA epimerase: BM527_06175.
(8) 3-Oxotetradecanoyl-CoA <=> Lauroyl-CoA + Acetyl-CoA. Reaction R03858.
(9) Lauroyl-CoA <=> 2-trans-Dodecenoyl-CoA. Lauroyl-CoA + FAD <=> 2-trans-Dodecenoyl-CoA + FADH2 (R03857, EC 1.3.8.7). Catalysed by acyl-CoA dehydrogenase: BM527_00585.
(10) 2-trans-Dodecenoyl-CoA <=> (S)-3-Hydroxydodecanoyl-CoA. (S)-3-Hydroxydodecanoyl-CoA <=> 2-trans-Dodecenoyl-CoA + H2O (R04170, EC 4.2.1.17). Catalysed by 3-hydroxyacyl-CoA dehydrogenase / enoyl-CoA hydratase / 3-hydroxybutyryl-CoA epimerase: BM527_06175.
(11) (S)-3-Hydroxydodecanoyl-CoA <=> 3-Oxododecanoyl-CoA. (S)-3-Hydroxydodecanoyl-CoA + NAD+ <=> 3-Oxododecanoyl-CoA + NADH + H+ (R04741, EC 1.1.1.35). Catalysed by 3-hydroxyacyl-CoA dehydrogenase / enoyl-CoA hydratase / 3-hydroxybutyryl-CoA epimerase: BM527_06175.
(12) 3-Oxododecanoyl-CoA <=> Decanoyl-CoA + Acetyl-CoA. Reaction R04742.
(13) Decanoyl-CoA <=> trans-Dec-2-enoyl-CoA. Decanoyl-CoA + FAD <=> trans-Dec-2-enoyl-CoA + FADH2 (R04754, EC 1.3.8.7). Catalysed by acyl-CoA dehydrogenase: BM527_00585.
(14) trans-Dec-2-enoyl-CoA <=> (S)-Hydroxydecanoyl-CoA. (S)-Hydroxydecanoyl-CoA <=> trans-Dec-2-enoyl-CoA + H2O (R04744, EC 4.2.1.17). Catalysed by 3-hydroxyacyl-CoA dehydrogenase / enoyl-CoA hydratase / 3-hydroxybutyryl-CoA epimerase: BM527_06175.
(15) (S)-Hydroxydecanoyl-CoA <=> 3-Oxodecanoyl-CoA. Reaction R04743.
(16) 3-Oxodecanoyl-CoA <=> Octanoyl-CoA + Acetyl-CoA. Reaction R03778.
(17) Octanoyl-CoA <=> trans-Oct-2-enoyl-CoA. Octanoyl-CoA + FAD <=> trans-Oct-2-enoyl-CoA + FADH2 (R03777, EC 1.3.8.7). Catalysed by acyl-CoA dehydrogenase: BM527_00585.
(18) trans-Oct-2-enoyl-CoA <=> (S)-3-Hydroxyoctanoyl-CoA. (S)-3-Hydroxyoctanoyl-CoA <=> trans-Oct-2-enoyl-CoA + H2O (R04746, EC 4.2.1.17). Catalysed by 3-hydroxyacyl-CoA dehydrogenase / enoyl-CoA hydratase / 3-hydroxybutyryl-CoA epimerase: BM527_06175.
(19) (S)-3-Hydroxyoctanoyl-CoA <=> 3-Oxooctanoyl-CoA. (S)-3-Hydroxyoctanoyl-CoA + NAD+ <=> 3-Oxooctanoyl-CoA + NADH + H+ (R04745, EC 1.1.1.35). Catalysed by 3-hydroxyacyl-CoA dehydrogenase / enoyl-CoA hydratase / 3-hydroxybutyryl-CoA epimerase: BM527_06175.
(20) 3-Oxooctanoyl-CoA <=> Hexanoyl-CoA + Acetyl-CoA. Reaction R04747.
(21) Hexanoyl-CoA <=> trans-Hex-2-enoyl-CoA. Hexanoyl-CoA + FAD <=> trans-Hex-2-enoyl-CoA + FADH2 (R04751, EC 1.3.8.7). Catalysed by acyl-CoA dehydrogenase: BM527_00585.
(22) trans-Hex-2-enoyl-CoA <=> (S)-Hydroxyhexanoyl-CoA. (S)-Hydroxyhexanoyl-CoA <=> trans-Hex-2-enoyl-CoA + H2O (R04749, EC 4.2.1.17). Catalysed by 3-hydroxyacyl-CoA dehydrogenase / enoyl-CoA hydratase / 3-hydroxybutyryl-CoA epimerase: BM527_06175.
(23) (S)-Hydroxyhexanoyl-CoA <=> 3-Oxohexanoyl-CoA. (S)-Hydroxyhexanoyl-CoA + NAD+ <=> 3-Oxohexanoyl-CoA + NADH + H+ (R04748, EC 1.1.1.35). Catalysed by 3-hydroxyacyl-CoA dehydrogenase / enoyl-CoA hydratase / 3-hydroxybutyryl-CoA epimerase: BM527_06175.
(24) 3-Oxohexanoyl-CoA <=> Butanoyl-CoA + Acetyl-CoA. Reaction R01177.
(25) Butanoyl-CoA <=> Crotonoyl-CoA. Butanoyl-CoA + FAD <=> FADH2 + Crotonoyl-CoA (R01175, EC 1.3.8.7). Catalysed by acyl-CoA dehydrogenase: BM527_00585.
(26) Crotonoyl-CoA <=> (S)-3-Hydroxybutanoyl-CoA. (S)-3-Hydroxybutanoyl-CoA <=> Crotonoyl-CoA + H2O (R03026, EC 4.2.1.17). Catalysed by 3-hydroxyacyl-CoA dehydrogenase / enoyl-CoA hydratase / 3-hydroxybutyryl-CoA epimerase: BM527_06175.
(27) (S)-3-Hydroxybutanoyl-CoA <=> Acetoacetyl-CoA. (S)-3-Hydroxybutanoyl-CoA + NAD+ <=> Acetoacetyl-CoA + NADH + H+ (R01975, EC 1.1.1.35). Catalysed by 3-hydroxyacyl-CoA dehydrogenase / enoyl-CoA hydratase / 3-hydroxybutyryl-CoA epimerase: BM527_06175.
(28) Acetoacetyl-CoA <=> Acetyl-CoA. Reaction R00238.

[Reaction sequence 2 (genes listed for only part of it)]
(1) L-Leucine <=> 4-Methyl-2-oxopentanoate. L-Leucine + 2-Oxoglutarate <=> 4-Methyl-2-oxopentanoate + L-Glutamate (R01090, EC 2.6.1.42). Catalysed by branched-chain amino acid aminotransferase: BM527_01585.
(2) 4-Methyl-2-oxopentanoate + Enzyme N6-(lipoyl)lysine => [Dihydrolipoyllysine-residue (2-methylpropanoyl)transferase] S-(3-methylbutanoyl)dihydrolipoyllysine. 4-Methyl-2-oxopentanoate + Thiamin diphosphate <=> 3-Methyl-1-hydroxybutyl-ThPP + CO2 (R07601, EC 1.2.4.4). Catalysed by 2-oxoisovalerate dehydrogenase E1 component subunit alpha: BM527_09605; 2-oxoisovalerate dehydrogenase E1 component subunit beta: BM527_09610. Then: 3-Methyl-1-hydroxybutyl-ThPP + Enzyme N6-(lipoyl)lysine <=> [Dihydrolipoyllysine-residue (2-methylpropanoyl)transferase] S-(3-methylbutanoyl)dihydrolipoyllysine + Thiamin diphosphate (R07602, EC 1.2.4.4). Catalysed by 2-oxoisovalerate dehydrogenase E1 component subunit alpha: BM527_09605; 2-oxoisovalerate dehydrogenase E1 component subunit beta: BM527_09610.
(3) [Dihydrolipoyllysine-residue (2-methylpropanoyl)transferase] S-(3-methylbutanoyl)dihydrolipoyllysine <=> 3-Methylbutanoyl-CoA + Enzyme N6-(dihydrolipoyl)lysine. Reaction R04097.
(4) Enzyme N6-(dihydrolipoyl)lysine <=> Enzyme N6-(lipoyl)lysine. Reaction R07618.
(5) From the product of step 3: 3-Methylbutanoyl-CoA <=> 3-Methylcrotonyl-CoA. 3-Methylbutanoyl-CoA + FAD <=> 3-Methylcrotonyl-CoA + FADH2 (R04095, EC 1.3.8.7). Catalysed by acyl-CoA dehydrogenase: BM527_00585.
(6) 3-Methylcrotonyl-CoA <=> 3-Methylglutaconyl-CoA. ATP + 3-Methylcrotonyl-CoA + HCO3- <=> ADP + Orthophosphate + 3-Methylglutaconyl-CoA (R04138, EC 6.4.1.4). Catalysed by 3-methylcrotonyl-CoA carboxylase beta subunit: BM527_07945.
(7) 3-Methylglutaconyl-CoA <=> (S)-3-Hydroxy-3-methylglutaryl-CoA. (S)-3-Hydroxy-3-methylglutaryl-CoA <=> 3-Methylglutaconyl-CoA + H2O (R02085, EC 4.2.1.18). Catalysed by methylglutaconyl-CoA hydratase: BM527_07940.
(8) (S)-3-Hydroxy-3-methylglutaryl-CoA <=> Acetoacetate. Reaction R01360.

[Reaction sequence 3 (genes listed for only part of it)]
(1) D-Fructose 6-phosphate <=> D-Glucosamine 6-phosphate. Reaction R00768.
(2) D-Glucosamine 6-phosphate <=> alpha-D-Glucosamine 1-phosphate. Reaction R02060.
(3) alpha-D-Glucosamine 1-phosphate <=> N-Acetyl-alpha-D-glucosamine 1-phosphate. Acetyl-CoA + alpha-D-Glucosamine 1-phosphate <=> CoA + N-Acetyl-alpha-D-glucosamine 1-phosphate (R05332, EC 2.3.1.157). Catalysed by bifunctional UDP-N-acetylglucosamine pyrophosphorylase / glucosamine-1-phosphate N-acetyltransferase: BM527_18145.
(4) N-Acetyl-alpha-D-glucosamine 1-phosphate <=> UDP-N-acetyl-alpha-D-glucosamine. UTP + N-Acetyl-alpha-D-glucosamine 1-phosphate <=> Diphosphate + UDP-N-acetyl-alpha-D-glucosamine (R00416, EC 2.7.7.23). Catalysed by bifunctional UDP-N-acetylglucosamine pyrophosphorylase / glucosamine-1-phosphate N-acetyltransferase: BM527_18145.
(5) UDP-N-acetyl-alpha-D-glucosamine <=> UDP-N-acetyl-3-(1-carboxyvinyl)-D-glucosamine. Phosphoenolpyruvate + UDP-N-acetyl-alpha-D-glucosamine <=> UDP-N-acetyl-3-(1-carboxyvinyl)-D-glucosamine + Orthophosphate (R00660, EC 2.5.1.7). Catalysed by UDP-N-acetylglucosamine 1-carboxyvinyltransferase: BM527_03470.
(6) UDP-N-acetyl-3-(1-carboxyvinyl)-D-glucosamine <=> UDP-N-acetylmuramate. UDP-N-acetylmuramate + NAD+ <=> UDP-N-acetyl-3-(1-carboxyvinyl)-D-glucosamine + NADH + H+ (R03191, EC 1.3.1.98). Catalysed by UDP-N-acetylmuramate dehydrogenase: BM527_02230. Alternatively: UDP-N-acetylmuramate + NADP+ <=> UDP-N-acetyl-3-(1-carboxyvinyl)-D-glucosamine + NADPH + H+ (R03192, EC 1.3.1.98). Catalysed by UDP-N-acetylmuramate dehydrogenase: BM527_02230.

[Reaction sequence 4 (genes listed for only part of it)]
(1) Oxaloacetate + Acetyl-CoA <=> Citrate. Reaction R00351.
(2) Citrate <=> Isocitrate. Citrate <=> cis-Aconitate + H2O (R01325, EC 4.2.1.3). Catalysed by aconitate hydratase 2 / 2-methylisocitrate dehydratase: BM527_03100. Then: Isocitrate <=> cis-Aconitate + H2O (R01900, EC 4.2.1.3). Catalysed by aconitate hydratase 2 / 2-methylisocitrate dehydratase: BM527_03100. Alternatively: Citrate <=> Isocitrate (R01324, EC 4.2.1.3). Catalysed by aconitate hydratase 2 / 2-methylisocitrate dehydratase: BM527_03100.
(3) Isocitrate <=> 2-Oxoglutarate. Reaction R01899 then R00268 or R00267 or R00709.

[Reaction sequence 5 (genes listed for only part of it)]
(1) L-Threonine <=> 2-Oxobutanoate. L-Threonine <=> 2-Oxobutanoate + Ammonia (R00996, EC 4.3.1.19). Catalysed by threonine dehydratase: BM527_18705.
(2) 2-Oxobutanoate <=> (S)-2-Aceto-2-hydroxybutanoate. Pyruvate + 2-Oxobutanoate <=> (S)-2-Aceto-2-hydroxybutanoate + CO2 (R08648, EC 2.2.1.6). Catalysed by acetolactate synthase I/II/III large subunit: BM527_02105.
(3) (S)-2-Aceto-2-hydroxybutanoate => (R)-3-Hydroxy-3-methyl-2-oxopentanoate. Reaction R05069.
(4) (R)-3-Hydroxy-3-methyl-2-oxopentanoate => (R)-2,3-Dihydroxy-3-methylpentanoate. Reaction R05068.
(5) (R)-2,3-Dihydroxy-3-methylpentanoate <=> (S)-3-Methyl-2-oxopentanoic acid. Reaction R05070.
(6) (S)-3-Methyl-2-oxopentanoic acid <=> L-Isoleucine. L-Isoleucine + 2-Oxoglutarate <=> (S)-3-Methyl-2-oxopentanoic acid + L-Glutamate (R02199, EC 2.6.1.42). Catalysed by branched-chain amino acid aminotransferase: BM527_01585.

[Reaction sequence 6]
(1) Chorismate <=> Prephenate (R01715, EC 5.4.99.5). Catalysed by chorismate mutase / prephenate dehydrogenase: tyrA (BM527_06305).
(2) Prephenate <=> 3-(4-Hydroxyphenyl)pyruvate. Prephenate + NAD+ <=> 3-(4-Hydroxyphenyl)pyruvate + CO2 + NADH + H+ (R01728, EC 1.3.1.12). Catalysed by chorismate mutase / prephenate dehydrogenase: tyrA.
(3) 3-(4-Hydroxyphenyl)pyruvate <=> L-Tyrosine. L-Tyrosine + 2-Oxoglutarate <=> 3-(4-Hydroxyphenyl)pyruvate + L-Glutamate (R00734, EC 2.6.1.1). Catalysed by aspartate aminotransferase: BM527_10490.

[Further reactions]
* Acetyl-[acyl-carrier protein] + Malonyl-[acyl-carrier protein] <=> Acetoacetyl-[acp]. Acetyl-[acyl-carrier protein] + Malonyl-[acyl-carrier protein] <=> Acetoacetyl-[acp] + CO2 + Acyl-carrier protein (R04355, EC 2.3.1.41). Catalysed by 3-oxoacyl-[acyl-carrier-protein] synthase I: BM527_11735.
* Butyryl-[acp] + Malonyl-[acyl-carrier protein] <=> 3-Oxohexanoyl-[acp]. Butyryl-[acp] + Malonyl-[acyl-carrier protein] <=> 3-Oxohexanoyl-[acp] + CO2 + Acyl-carrier protein (R04952, EC 2.3.1.41). Catalysed by 3-oxoacyl-[acyl-carrier-protein] synthase I: BM527_11735.
* Hexanoyl-[acp] + Malonyl-[acyl-carrier protein] <=> 3-Oxooctanoyl-[acp]. Hexanoyl-[acp] + Malonyl-[acyl-carrier protein] <=> 3-Oxooctanoyl-[acp] + CO2 + Acyl-carrier protein (R04957, EC 2.3.1.41). Catalysed by 3-oxoacyl-[acyl-carrier-protein] synthase I: BM527_11735.
* Octanoyl-[acp] + Malonyl-[acyl-carrier protein] <=> 3-Oxodecanoyl-[acp]. Octanoyl-[acp] + Malonyl-[acyl-carrier protein] <=> 3-Oxodecanoyl-[acp] + CO2 + Acyl-carrier protein (R04960, EC 2.3.1.41). Catalysed by 3-oxoacyl-[acyl-carrier-protein] synthase I: BM527_11735.
* Decanoyl-[acp] + Malonyl-[acyl-carrier protein] <=> 3-Oxododecanoyl-[acp]. Decanoyl-[acp] + Malonyl-[acyl-carrier protein] <=> 3-Oxododecanoyl-[acp] + CO2 + Acyl-carrier protein (R04963, EC 2.3.1.41). Catalysed by 3-oxoacyl-[acyl-carrier-protein] synthase I: BM527_11735.
* Dodecanoyl-[acyl-carrier protein] + Malonyl-[acyl-carrier protein] <=> 3-Oxotetradecanoyl-[acp]. Dodecanoyl-[acyl-carrier protein] + Malonyl-[acyl-carrier protein] <=> 3-Oxotetradecanoyl-[acp] + CO2 + Acyl-carrier protein (R04726, EC 2.3.1.41). Catalysed by 3-oxoacyl-[acyl-carrier-protein] synthase I: BM527_11735.
* Tetradecanoyl-[acp] + Malonyl-[acyl-carrier protein] <=> 3-Oxohexadecanoyl-[acp]. Tetradecanoyl-[acp] + Malonyl-[acyl-carrier protein] <=> 3-Oxohexadecanoyl-[acp] + CO2 + Acyl-carrier protein (R04968, EC 2.3.1.41). Catalysed by 3-oxoacyl-[acyl-carrier-protein] synthase I: BM527_11735.
* 3-Hydroxypropionyl-CoA <=> Propenoyl-CoA. 3-Hydroxypropionyl-CoA <=> Propenoyl-CoA + H2O (R03045, EC 4.2.1.17). Catalysed by 3-hydroxyacyl-CoA dehydrogenase / enoyl-CoA hydratase / 3-hydroxybutyryl-CoA epimerase: BM527_06175.
* Fumarate <=> (S)-Malate. (S)-Malate <=> Fumarate + H2O (R01082, EC 4.2.1.2). Catalysed by fumarate hydratase, class I: BM527_09590; fumarate hydratase, class II: aspA (BM527_14855).
* 2-Oxoglutarate <=> L-Glutamate. L-Glutamate + NADP+ + H2O <=> 2-Oxoglutarate + Ammonia + NADPH + H+ (R00248, EC 1.4.1.13, 1.4.1.4). Catalysed by glutamate dehydrogenase (NADP+): BM527_08925; glutamate synthase (NADPH) large chain: BM527_14700.
* 7,8-Dihydroneopterin 3'-triphosphate <=> 7,8-Dihydroneopterin. 7,8-Dihydroneopterin 3'-triphosphate + 3 H2O <=> 7,8-Dihydroneopterin + 3 Orthophosphate (R04620, EC 3.1.3.1). Catalysed by alkaline phosphatase D: BM527_07375, BM527_16815.
* Pyruvate <=> (S)-2-Acetolactate. (S)-2-Acetolactate + CO2 <=> 2 Pyruvate (R00226, EC 2.2.1.6). Catalysed by acetolactate synthase I/II/III large subunit: BM527_02105.
* 3-Methyl-2-oxobutanoic acid <=> L-Valine. L-Valine + 2-Oxoglutarate <=> 3-Methyl-2-oxobutanoic acid + L-Glutamate (R01214, EC 2.6.1.42). Catalysed by branched-chain amino acid aminotransferase: BM527_01585.
* 3-Phospho-D-glycerate <=> 2-Phospho-D-glycerate. 2-Phospho-D-glycerate <=> 3-Phospho-D-glycerate (R01518, EC 5.4.2.11). Catalysed by 2,3-bisphosphoglycerate-dependent phosphoglycerate mutase: gpmA (BM527_01590).
* Glycine <=> L-Serine. 5,10-Methylenetetrahydrofolate + Glycine + H2O <=> Tetrahydrofolate + L-Serine (R00945, EC 2.1.2.1). Catalysed by glycine hydroxymethyltransferase: glyA (BM527_12415).
* 2-Phosphoglycolate <=> Glycolate. 2-Phosphoglycolate + H2O <=> Glycolate + Orthophosphate (R01334, EC 3.1.3.18). Catalysed by phosphoglycolate phosphatase: BM527_08160, BM527_10340.
* Glycine <=> Ammonia. Glycine + Tetrahydrofolate + NAD+ <=> 5,10-Methylenetetrahydrofolate + Ammonia + CO2 + NADH + H+ (R01221, EC 1.4.1.27). Catalysed by glycine cleavage system T protein (aminomethyltransferase): gcvT (BM527_13840); glycine cleavage system H protein: BM527_13835.
* Malonyl-[acp] methyl ester <=> 3-Ketoglutaryl-[acp] methyl ester. Malonyl-[acp] methyl ester + Malonyl-[acyl-carrier protein] <=> 3-Ketoglutaryl-[acp] methyl ester + CO2 + Acyl-carrier protein (R10115, EC 2.3.1.41). Catalysed by 3-oxoacyl-[acyl-carrier-protein] synthase I: BM527_11735.
* Glutaryl-[acp] methyl ester <=> 3-Ketopimeloyl-[acp] methyl ester. Glutaryl-[acp] methyl ester + Malonyl-[acyl-carrier protein] <=> 3-Ketopimeloyl-[acp] methyl ester + CO2 + Acyl-carrier protein (R10119, EC 2.3.1.41). Catalysed by 3-oxoacyl-[acyl-carrier-protein] synthase I: BM527_11735.
* 5-Methoxy-2-methyl-3-(all-trans-polyprenyl)benzene-1,4-diol <=> 3-Demethylubiquinol. 5-Methoxy-2-methyl-3-(all-trans-polyprenyl)benzene-1,4-diol + Reduced acceptor + Oxygen <=> 3-Demethylubiquinol + Acceptor + H2O (R12067, EC 1.14.99.60). Catalysed by 3-demethoxyubiquinol 3-hydroxylase: ubiF (BM527_07085).
* 4-Phospho-L-aspartate <=> L-Aspartate 4-semialdehyde. L-Aspartate 4-semialdehyde + Orthophosphate + NADP+ <=> 4-Phospho-L-aspartate + NADPH + H+ (R02291, EC 1.2.1.11). Catalysed by aspartate-semialdehyde dehydrogenase: BM527_11710.
* L-Homoserine <=> O-Succinyl-L-homoserine. Succinyl-CoA + L-Homoserine <=> CoA + O-Succinyl-L-homoserine (R01777, EC 2.3.1.46). Catalysed by homoserine O-acetyltransferase/O-succinyltransferase: BM527_06930.
* L-Cystathionine <=> L-Homocysteine. L-Cystathionine + H2O <=> L-Homocysteine + Ammonia + Pyruvate (R01286, EC 4.4.1.13). Catalysed by cysteine-S-conjugate beta-lyase: BM527_14895.
* L-Homocysteine <=> L-Methionine. 5-Methyltetrahydrofolate + L-Homocysteine <=> Tetrahydrofolate + L-Methionine (R00946, EC 2.1.1.13). Catalysed by 5-methyltetrahydrofolate--homocysteine methyltransferase: BM527_05050.
* 5-Carboxy-2-pentenoyl-CoA <=> (3S)-3-Hydroxyadipyl-CoA. 5-Carboxy-2-pentenoyl-CoA + H2O <=> (3S)-3-Hydroxyadipyl-CoA (R06942, EC 4.2.1.17). Catalysed by 3-hydroxyacyl-CoA dehydrogenase / enoyl-CoA hydratase / 3-hydroxybutyryl-CoA epimerase: BM527_06175.
* (3S)-3-Hydroxyadipyl-CoA <=> 3-Oxoadipyl-CoA. (3S)-3-Hydroxyadipyl-CoA + NAD+ <=> 3-Oxoadipyl-CoA + NADH + H+ (R06941, EC 1.1.1.35). Catalysed by 3-hydroxyacyl-CoA dehydrogenase / enoyl-CoA hydratase / 3-hydroxybutyryl-CoA epimerase: BM527_06175.
* (Z)-But-2-ene-1,2,3-tricarboxylate <=> (2S,3R)-3-Hydroxybutane-1,2,3-tricarboxylate. (2S,3R)-3-Hydroxybutane-1,2,3-tricarboxylate <=> (Z)-But-2-ene-1,2,3-tricarboxylate + H2O (R04425, EC 4.2.1.99). Catalysed by aconitate hydratase 2 / 2-methylisocitrate dehydratase: BM527_03100.
* Oxaloacetate <=> Phosphoenolpyruvate. ATP + Oxaloacetate <=> ADP + Phosphoenolpyruvate + CO2 (R00341, EC 4.1.1.49). Catalysed by phosphoenolpyruvate carboxykinase (ATP): BM527_18380.
* D-Mannose 6-phosphate <=> D-Mannose 1-phosphate (R01818, EC 5.4.2.8). Catalysed by phosphomannomutase: BM527_09235, BM527_16680.
* Oxaloacetate <=> L-Aspartate. L-Aspartate + 2-Oxoglutarate <=> Oxaloacetate + L-Glutamate (R00355, EC 2.6.1.1). Catalysed by aspartate aminotransferase: BM527_10490.
* L-Citrulline + L-Aspartate <=> N-(L-Arginino)succinate. ATP + L-Citrulline + L-Aspartate <=> AMP + Diphosphate + N-(L-Arginino)succinate (R01954, EC 6.3.4.5). Catalysed by argininosuccinate synthase: BM527_01985.
* 6-Carboxy-5,6,7,8-tetrahydropterin <=> 7-Carboxy-7-carbaguanine. 6-Carboxy-5,6,7,8-tetrahydropterin <=> 7-Carboxy-7-carbaguanine + Ammonia (R10002, EC 4.3.99.3). Catalysed by 7-carboxy-7-deazaguanine synthase: BM527_06055.
* 5-O-(1-Carboxyvinyl)-3-phosphoshikimate <=> Chorismate. 5-O-(1-Carboxyvinyl)-3-phosphoshikimate <=> Chorismate + Orthophosphate (R01714, EC 4.2.3.5). Catalysed by chorismate synthase: BM527_05890.

The pathway described above: Metabolic pathways - Alteromonas sp. Mex14
KEGG pathway altm01100
Class: Pathway map
